AGORA 1.03 Grimontia hollisae CIP 101886: Lipopolysaccharide biosynthesis
Organism: Grimontia hollisae CIP 101886
30 reactions and 17 genes.

reaction | equation | compartment | EC | gene rule | PMID
KDOPSr: 3-deoxy-D-manno-octulosonic-acid 8-phosphate synthease, reversible | D-Arabinose 5-phosphate + H2O + Phosphoenolpyruvate ⇌ 3-Deoxy-D-manno-octulosonate 8-phosphate + phosphate | cytosol | - | g.2925.peg.41 | -
KDOPP: 3-deoxy-manno-octulosonate-8-phosphatase | H2O + 3-Deoxy-D-manno-octulosonate 8-phosphate → 3-Deoxy-D-manno-2-octulosonate + phosphate | cytosol | 3.1.3.45 | g.2925.peg.3577 | -
KDOCT2: 3-deoxy-manno-octulosonate cytidylyltransferase | CTP + 3-Deoxy-D-manno-2-octulosonate → CMP-3-deoxy-D-manno-octulosonate + Diphosphate | cytosol | 2.7.7.38 | g.2925.peg.1997 or g.2925.peg.2257 | -
CDOSKT: 3-deoxy-D-manno-octulosonic acid transferase | CMP-3-deoxy-D-manno-octulosonate + KDO-lipid IV(A) ⇌ CMP + H+ + KDO(2)-lipid IV(A) | cytosol | - | g.2925.peg.3421 | -
EDTXS1: Endotoxin Synthesis (lauroyl transferase) | Dodecanoyl-ACP (n-C12:0ACP) + KDO(2)-lipid IV(A) → acyl carrier protein + KDO(2)-lipid IV(A) with laurate | cytosol | 2.3.1.241 | g.2925.peg.1544 or g.2925.peg.3601 | -
EDTXS2: Endotoxin Synthesis (myristoyl transferase) | KDO(2)-lipid IV(A) with laurate + Myristoyl-ACP (n-C14:0ACP) → acyl carrier protein + KDO(2)-lipid (A) | cytosol | 2.3.1.243 | unknown gene | -
HEPT1: heptosyltransferase I (LPS core synthesis) | ADP-L-glycero-D-manno-heptose + KDO(2)-lipid (A) → ADP + H+ + heptosyl-kdo2-lipidA | cytosol | 2.4 | unknown gene | -
HEPT2: heptosyltransferase II (LPS core synthesis) | ADP-L-glycero-D-manno-heptose + heptosyl-kdo2-lipidA → ADP + H+ + heptosyl-heptosyl-kdo2-lipidA | cytosol | 2 | g.2925.peg.3403 or g.2925.peg.3275 | -
HEPK1: LPS heptose kinase I (LPS core synthesis) | ATP + heptosyl-heptosyl-kdo2-lipidA → ADP + H+ + phospho-heptosyl-heptosyl-kdo2-lipidA | cytosol | - | unknown gene | -
HEPT3: heptosyltransferase III (LPS core synthesis) | ADP-L-glycero-D-manno-heptose + phospho-heptosyl-heptosyl-kdo2-lipidA → ADP + H+ + heptosyl-phospho-heptosyl-heptosyl-kdo2-lipidA | cytosol | - | unknown gene | -
HEPK2: LPS heptose kinase II (LPS core synthesis) | ATP + heptosyl-phospho-heptosyl-heptosyl-kdo2-lipidA → ADP + H+ + phospho-heptosyl-phospho-heptosyl-heptosyl-kdo2-lipidA | cytosol | - | unknown gene | -
MOAT3C: 3-deoxy-D-manno-octulosonic acid transferase III (LPS core biosynthesis) | CMP-3-deoxy-D-manno-octulosonate + phospho-heptosyl-phospho-heptosyl-heptosyl-kdo2-lipidA → CMP + H+ + kdo-phospho-heptosyl-phospho-heptosyl-heptosyl-kdo2-lipidA | cytosol | - | unknown gene | -
RHAT1: rhamnosyltransferase I (LPS core biosynthesis) | dTDP-L-rhamnose + kdo-phospho-heptosyl-phospho-heptosyl-heptosyl-kdo2-lipidA → dTDP + H+ + inner core oligosaccharide lipid A (E coli) | cytosol | - | unknown gene | -
GLCTR1: glucosyltransferase I (LPS core synthesis) | inner core oligosaccharide lipid A (E coli) + UDPglucose → glucosyl-inner core oligosaccharide lipid A + H+ + UDP | cytosol | - | unknown gene | -
GALT1: galactosyltransferase I (LPS core synthesis) | glucosyl-inner core oligosaccharide lipid A + UDPglucose → galactosyl-glucosyl-inner core oligosaccharide lipid A + H+ + UDP | cytosol | - | unknown gene | -
GLCTR2: glucosyltransferase II (LPS core synthesis) | galactosyl-glucosyl-inner core oligosaccharide lipid A + UDPglucose → glucosyl-galactosyl-glucosyl-inner core oligosaccharide lipid A + H+ + UDP | cytosol | - | unknown gene | -
GLCTR3: glucosyltransferase III (LPS core synthesis) | glucosyl-galactosyl-glucosyl-inner core oligosaccharide lipid A + UDPglucose → glucosyl-glucosyl-galactosyl-glucosyl-inner core oligosaccharide lipid A + H+ + UDP | cytosol | - | unknown gene | -
HEPT4: heptosyltransferase IV (LPS core synthesis) | ADP-L-glycero-D-manno-heptose + glucosyl-glucosyl-galactosyl-glucosyl-inner core oligosaccharide lipid A → ADP + core oligosaccharide lipid A + H+ | cytosol | 2.4.1.56 | unknown gene | -
MOAT: 3-deoxy-D-manno-octulosonic acid transferase | CMP-3-deoxy-D-manno-octulosonate + 2,3,23-Tetrakis(beta-hydroxymyristoyl)-D-glucosaminyl-1,6-beta-D-glucosamine 1,4-bisphosphate → CMP + H+ + KDO-lipid IV(A) | cytosol | 2.4.99.12 | g.2925.peg.3421 | -
S7PIr: sedoheptulose 7-phosphate isomerase (reversible) | Sedoheptulose 7-phosphate ⇌ D-Glycero-D-manno-heptose 7-phosphate | cytosol | - | unknown gene | -
GMHEPK: D-glycero-D-manno-heptose 7-phosphate kinase | ATP + D-Glycero-D-manno-heptose 7-phosphate → ADP + D-Glycero-D-manno-heptose 1,7-bisphosphate + H+ | cytosol | - | unknown gene | -
GMHEPPA: D-glycero-D-manno-heptose 1,7-bisphosphate phosphatase | D-Glycero-D-manno-heptose 1,7-bisphosphate + H2O → D-Glycero-D-manno-heptose 1-phosphate + phosphate | cytosol | - | g.2925.peg.2727 | -
GMHEPAT: D-glycero-D-manno-hepose 1-phosphate adenyltransferase | ATP + D-Glycero-D-manno-heptose 1-phosphate + H+ → ADP-D-glycero-D-manno-heptose + Diphosphate | cytosol | 2.7.7.70 | unknown gene | -
AGMHE: ADP-D-glycero-D-manno-heptose epimerase | ADP-D-glycero-D-manno-heptose → ADP-L-glycero-D-manno-heptose | cytosol | 5.1.3.20 | g.2925.peg.3525 | -
TDPDRRr: dTDP-4-dehydrorhamnose reductase, reversible | dTDP-4-dehydro-6-deoxy-L-mannose(2-) + H+ + NADPH ⇌ dTDP-L-rhamnose + NADP+ | cytosol | - | g.2925.peg.2798 or g.2925.peg.2798 | -
UHGADA: UDP-3-O-acetylglucosamine deacetylase | H2O + UDP-3-O-(3-hydroxytetradecanoyl)-N-acetylglucosamine → acetate + UDP-3-O-(3-hydroxytetradecanoyl)-D-glucosamine | cytosol | 3.5.1.108 | g.2925.peg.3409 | -
U23GAAT: UDP-3-O-(3-hydroxymyristoyl)glucosamine acyltransferase | (R)-3-Hydroxytetradecanoyl-[acyl-carrier protein] + UDP-3-O-(3-hydroxytetradecanoyl)-D-glucosamine → acyl carrier protein + H+ + UDP-2,3-bis(3-hydroxytetradecanoyl)glucosamine | cytosol | 2.3.1.191 | g.2925.peg.2376 | -
LPADSS: Lipid A disaccaride synthase | 2,3-Bis(3-hydroxytetradecanoyl)-beta-D-glucosaminyl 1-phosphate + UDP-2,3-bis(3-hydroxytetradecanoyl)glucosamine → H+ + Lipid A Disaccharide + UDP | cytosol | 2.4.1.182 | g.2925.peg.2848 | -
TDSK: Tetraacyldisaccharide 4kinase | ATP + Lipid A Disaccharide → ADP + H+ + 2,3,23-Tetrakis(beta-hydroxymyristoyl)-D-glucosaminyl-1,6-beta-D-glucosamine 1,4-bisphosphate | cytosol | 2.7.1.130 | g.2925.peg.1659 | -
USHD: UDP-sugar hydrolase | H2O + UDP-2,3-bis(3-hydroxytetradecanoyl)glucosamine → 2 H+ + 2,3-Bis(3-hydroxytetradecanoyl)-beta-D-glucosaminyl 1-phosphate + UMP | cytosol | 3.6.1.54 | g.2925.peg.2310 | -

Genes: g.2925.peg.3525, g.2925.peg.3421, g.2925.peg.1544, g.2925.peg.3601, g.2925.peg.2727, g.2925.peg.3403, g.2925.peg.3275, g.2925.peg.1997, g.2925.peg.2257, g.2925.peg.3577, g.2925.peg.41, g.2925.peg.2848, g.2925.peg.2798, g.2925.peg.1659, g.2925.peg.2376, g.2925.peg.3409, g.2925.peg.2310